visualisation_model (marco-corrao/metabolic_modelling): Citric Acid Cycle
Organism: Escherichia coli str. K-12 substr. MG1655
9 reactions and 17 genes.

1. Fumarate reductase (FRD2)
   Fumarate + Menaquinol 8 => Menaquinone 8 + Succinate  (cytosol)
   Genes: frdC [b4152] and frdD [b4151] and frdB [b4153] and frdA [b4154]

2. Succinyl-CoA synthetase (ADP-forming) (SUCOAS), EC 6.2.1.5
   ATP + CoA + Succinate <=> ADP + Phosphate + Succinyl-CoA  (cytosol)
   Genes: sucD [b0729] and sucC [b0728]

3. Fumarase (FUM), EC 4.2.1.2
   Fumarate + H2O <=> L-Malate  (cytosol)
   Genes: fumA [b1612] or fumB [b4122] or fumC [b1611]

4. Malate dehydrogenase (MDH), EC 1.1.1.299, 1.1.1.37
   L-Malate + NAD+ <=> H+ + NADH + Oxaloacetate  (cytosol)
   Genes: mdh [b3236]

5. Citrate synthase (CS), EC 2.3.3.1, 2.3.3.16, 2.3.3.3
   Acetyl-CoA + H2O + Oxaloacetate => Citrate + CoA + H+  (cytosol)
   Genes: gltA [b0720]

6. Aconitase (half-reaction A, Citrate hydro-lyase) (ACONTa), EC 4.2.1.3
   Citrate <=> Cis-Aconitate + H2O  (cytosol)
   Genes: acnB [b0118] or acnA [b1276]

7. Aconitase (half-reaction B, Isocitrate hydro-lyase) (ACONTb), EC 4.2.1.3
   Cis-Aconitate + H2O <=> Isocitrate  (cytosol)
   Genes: acnB [b0118] or acnA [b1276]

8. Isocitrate dehydrogenase (NADP) (ICDHyr), EC 1.1.1.42
   Isocitrate + NADP+ <=> 2-Oxoglutarate + CO2 + NADPH  (cytosol)
   Genes: icd [b1136]

9. 2-Oxogluterate dehydrogenase (AKGDH), EC 1.2.1.52, 1.2.4.2, 1.8.1.4
   2-Oxoglutarate + CoA + NAD+ => CO2 + NADH + Succinyl-CoA  (cytosol)
   Genes: sucB [b0727] and lpd [b0116] and sucA [b0726]

Genes: gltA, icd, frdC, frdD, frdB, frdA, mdh, fumA, fumB, fumC, sucB, lpd, sucA, sucD, sucC, acnB, acnA